Cardiolipin Biosynthesis CL(12:0/14:0/23:1(9Z)/23:1(9Z)) (PW006357)

Organism: Saccharomyces cerevisiae S288C
Source: YMDB

Proteins
Probable 1-acyl-sn-glycerol-3-phosphate acyltransferase (SLC1, YDL052C, P33333); Glycerol-3-phosphate O-acyltransferase 1 (GPT1, YBL011W, P32784); Glycerol-3-phosphate O-acyltransferase 2 (GPT2, YKR067W, P36148); Lysophospholipid acyltransferase (ALE1, YOR175C, Q08548); CDP-diacylglycerol--glycerol-3-phosphate 3-phosphatidyltransferase (PGS1, YCL004W, P25578); Phosphatidate cytidylyltransferase (CDS1, YBR029C, P38221); Cardiolipin synthase (CRD1, YDL142C, Q07560); Lipase 5 (TGL5, YOR081C, Q12043); Lipase 4 (TGL4, YKR089C, P36165); Phosphatidylglycerophosphatase GEP4, mitochondrial (GEP4, YHR100C, P38812); Taz1p (N1NWI7); Cld1p (N1P9W4); Mitochondrial distribution and morphology protein 35 (MDM35, YKL053C-A, O60200); Mitochondrial distribution and morphology protein 10 (MDM10, YAL010C, P18409); Maintenance of mitochondrial morphology protein 1 (MMM1, YLL006W, P41800); Mitochondrial distribution and morphology protein 34 (MDM34, YGL219C, P53083); Phosphatidate cytidylyltransferase, mitochondrial (TAM41, YGR046W, P53230); Protein UPS1, mitochondrial (UPS1, YLR193C, Q05776); Lysophosphatidic acid:oleoyl-CoA acyltransferase 1 (LOA1, YPR139C, Q06508); Mitochondrial distribution and morphology protein 12 (MDM12, YOL009C, Q92328)

Metabolites
Coenzyme A; Glycerol 3-phosphate; Pyrophosphate; LPA(16:0/0:0); Cytidine triphosphate; Palmityl-CoA; Dihydroxyacetone phosphate; Cytidine monophosphate; NADPH; NADP; hexadec-2-enoyl-CoA; palmitoyl-CoA; hydron; water; phosphate; PA(16:0/16:1(9Z)); CL(12:0/14:0/23:1(9Z)/23:1(9Z)); 1-MLCL(0:0/16:0/16:0/16:0); 2-MLCL(16:0/16:0/16:0/0:0); CDP-DG(12:0/14:0); CDP-DG(23:1(9Z)/23:1(9Z)); PA(12:0/14:0); PGP(16:0/16:0); PG(16:0/16:0); Glycerone phosphate

Reactions of these enzymes among the pathway's metabolites
1. PA(12:0/14:0) + Hydrogen Ion + Cytidine triphosphate => Pyrophosphate + CDP-DG(12:0/14:0); enzyme: Phosphatidate cytidylyltransferase (CDS1), Phosphatidate cytidylyltransferase, mitochondrial (TAM41)
2. CDP-DG(12:0/14:0) + Glycerol 3-phosphate => PGP(16:0/16:0) + Hydrogen Ion + Cytidine monophosphate; enzyme: CDP-diacylglycerol--glycerol-3-phosphate 3-phosphatidyltransferase (PGS1)
3. PGP(16:0/16:0) + water => phosphate + PG(16:0/16:0); enzyme: Phosphatidylglycerophosphatase GEP4, mitochondrial (GEP4)
4. PG(16:0/16:0) + CDP-DG(23:1(9Z)/23:1(9Z)) => Cytidine monophosphate + Hydrogen Ion + CL(12:0/14:0/23:1(9Z)/23:1(9Z)); enzyme: Cardiolipin synthase (CRD1)
5. CL(12:0/14:0/23:1(9Z)/23:1(9Z)) => 1-MLCL(0:0/16:0/16:0/16:0); enzyme: Cld1p (N1P9W4)
6. 2-MLCL(16:0/16:0/16:0/0:0) => CL(12:0/14:0/23:1(9Z)/23:1(9Z)); enzyme: Taz1p (N1NWI7)